Pathway: Steroid degradation - Halomonas sp. DN3
KEGG pathway hadn00984
Organism: Halomonas sp. DN3 (Prokaryotes > Bacteria > other Gammaproteobacteria > Halomonas)
Genes are placed on KEGG's reference pathway by orthology. The organism may not use every step.
Only part of this genome's gene assignments is listed here.
Class: Metabolism > Xenobiotics biodegradation and metabolism

## Reactions
3-[(3aS,4S,5R,7aS)-5-Hydroxy-7a-methyl-1-oxooctahydro-1H-inden-4-yl]-3-oxopropanoyl-CoA => Acetyl-CoA + (3aS,4S,5R,7aS)-5-Hydroxy-7a-methyl-1-oxooctahydro-1H-indene-4-carboxyl-CoA. 3-[(3aS,4S,5R,7aS)-5-Hydroxy-7a-methyl-1-oxooctahydro-1H-inden-4-yl]-3-oxopropanoyl-CoA + CoA <=> (3aS,4S,5R,7aS)-5-Hydroxy-7a-methyl-1-oxooctahydro-1H-indene-4-carboxyl-CoA + Acetyl-CoA (R13479, EC 2.3.1.16). Catalysed by acetyl-CoA acyltransferase: fadA (NKF27_14370).
9-Carboxy-6-methyl-3,7-dioxononanoyl-CoA => Acetyl-CoA + 7-Carboxy-4-methyl-5-oxoheptanoyl-CoA. 9-Carboxy-6-methyl-3,7-dioxononanoyl-CoA + CoA <=> 7-Carboxy-4-methyl-5-oxoheptanoyl-CoA + Acetyl-CoA (R13483, EC 2.3.1.16). Catalysed by acetyl-CoA acyltransferase: fadA.
3,24-Dioxocholest-4-en-26-oyl-CoA => Propanoyl-CoA + 3-Oxochol-4-en-24-oyl-CoA. 3,24-Dioxocholest-4-en-26-oyl-CoA + CoA <=> 3-Oxochol-4-en-24-oyl-CoA + Propanoyl-CoA (R13467, EC 2.3.1.16). Catalysed by acetyl-CoA acyltransferase: fadA.
3,22-Dioxochol-4-en-24-oyl-CoA => Acetyl-CoA + 3-Oxopregnene-20-carboxyl-CoA. 3,22-Dioxochol-4-en-24-oyl-CoA + CoA <=> 3-Oxopregnene-20-carboxyl-CoA + Acetyl-CoA (R13471, EC 2.3.1.16). Catalysed by acetyl-CoA acyltransferase: fadA.
